Nucleotide interconversion in Lachnoclostridium nov ERR1022434
Subsystem of AGORA2 Lachnoclostridium nov ERR1022434, a genome-scale metabolic model of Lachnoclostridium nov ERR1022434, version 2.01. It holds 40 reactions and 24 genes.
Reactions are grouped by the subsystem they have in other AGORA2 strains.

1. Adenylate Kinase (ADK1), EC 2.7.4.3
   AMP + ATP <=> 2 ADP  (cytoplasm)
   Genes: ERR1022434.contigs.RAST.CDS.2735

2. adenylate kinase (Inorganic triphosphate) (ADK2), EC 2.7.4.3
   AMP + triphosphate(5-) <=> ADP + Diphosphate  (cytoplasm)
   Genes: ERR1022434.contigs.RAST.CDS.2735

3. ADPribose Diphosphatase (ADPRDP), EC 3.6.1.13
   ADPribose + Water => AMP + 2 proton + alpha-D-Ribose 5-phosphate  (cytoplasm)
   Genes: ERR1022434.contigs.RAST.CDS.3058 or ERR1022434.contigs.RAST.CDS.509

4. Adenylosuccinate Synthase (ADSS), EC 6.3.4.4
   L-aspartate + GTP + IMP => N6-(1,2-Dicarboxyethyl)-AMP + GDP + 2 proton + hydrogenphosphate  (cytoplasm)
   Genes: ERR1022434.contigs.RAST.CDS.2187

5. 3, 5-Bisphosphate Nucleotidase (BPNT), EC 3.1.3.7, 3.1.3.97
   Water + adenosine 3,5-bismonophosphate(4-) => AMP + hydrogenphosphate  (cytoplasm)

6. ATPcytidine 5-Phosphotransferase (CYTDK1), EC 2.7.1.213, 2.7.1.48
   ATP + Cytidine => ADP + CMP + proton  (cytoplasm)
   Genes: ERR1022434.contigs.RAST.CDS.2149

7. cytidine kinase (GTP) (CYTDK2), EC 2.7.1.213, 2.7.1.48
   Cytidine + GTP => CMP + GDP + proton  (cytoplasm)
   Genes: ERR1022434.contigs.RAST.CDS.2149

8. ITPcytidine 5-phosphotransferase (CYTDK3), EC 2.7.4.14
   Cytidine + ITP(3-) => CMP + proton + IDP(3-)  (cytoplasm)
   Genes: ERR1022434.contigs.RAST.CDS.2938 or ERR1022434.contigs.RAST.CDS.2612 or ERR1022434.contigs.RAST.CDS.889 or ERR1022434.contigs.RAST.CDS.2871 or ERR1022434.contigs.RAST.CDS.1992 or ERR1022434.contigs.RAST.CDS.1719

9. Cytidylate Kinase (CMP) (CYTK1), EC 2.7.4.14, 2.7.4.25
   ATP + CMP <=> ADP + CDP  (cytoplasm)
   Genes: ERR1022434.contigs.RAST.CDS.2938 or ERR1022434.contigs.RAST.CDS.1719 or ERR1022434.contigs.RAST.CDS.1992 or ERR1022434.contigs.RAST.CDS.2871 or ERR1022434.contigs.RAST.CDS.889 or ERR1022434.contigs.RAST.CDS.2612

10. Cytidylate Kinase (dCMP) (CYTK2), EC 2.7.4.13, 2.7.4.14, 2.7.4.25
   ATP + dCMP <=> ADP + dCDP  (cytoplasm)
   Genes: ERR1022434.contigs.RAST.CDS.1992 or ERR1022434.contigs.RAST.CDS.1719 or ERR1022434.contigs.RAST.CDS.2612 or ERR1022434.contigs.RAST.CDS.889 or ERR1022434.contigs.RAST.CDS.2871 or ERR1022434.contigs.RAST.CDS.2938

11. Deoxyguanylate Kinase (dGMP:ATP) (DGK1), EC 2.7.4.12, 2.7.4.13, 2.7.4.8
   ATP + dGMP <=> ADP + dGDP  (cytoplasm)
   Genes: ERR1022434.contigs.RAST.CDS.2417 or ERR1022434.contigs.RAST.CDS.1105

12. Deoxyuridine Phosphorylase (DURIPP), EC 2.4.2.1, 2.4.2.2, 2.4.2.3, 2.4.2.4
   Deoxyuridine + hydrogenphosphate <=> 2-Deoxy-D-ribose 1-phosphate + uracil  (cytoplasm)
   Genes: ERR1022434.contigs.RAST.CDS.2404 or ERR1022434.contigs.RAST.CDS.2975

13. IMP Dehydrogenase (IMPD), EC 1.1.1.205
   Water + IMP + Nicotinamide adenine dinucleotide => proton + Nicotinamide adenine dinucleotide - reduced + Xanthosine 5-phosphate  (cytoplasm)
   Genes: ERR1022434.contigs.RAST.CDS.2636

14. GMP Synthase (GMPS2), EC 6.3.5.2
   ATP + L-glutamine + Water + Xanthosine 5-phosphate => AMP + L-glutamate + GMP + 2 proton + Diphosphate  (cytoplasm)
   Genes: ERR1022434.contigs.RAST.CDS.1889

15. Guanylate Kinase (GMP:ATP) (GK1), EC 2.7.4.8
   ATP + GMP <=> ADP + GDP  (cytoplasm)
   Genes: ERR1022434.contigs.RAST.CDS.2417 or ERR1022434.contigs.RAST.CDS.1105

16. guanylate kinase (GMPdATP) (GK2), EC 2.7.4.8
   dATP + GMP <=> dADP + GDP  (cytoplasm)
   Genes: ERR1022434.contigs.RAST.CDS.2417 or ERR1022434.contigs.RAST.CDS.1105

17. ATP:AMP Phosphotransferase Ec:2.7.4.11 (r0345)
   ATP + dAMP(2-) <=> ADP + dADP  (cytoplasm)
   Genes: ERR1022434.contigs.RAST.CDS.2735

18. 5-Nucleotidase (GMP) (NTD9), EC 3.1.3.5
   GMP + Water => Guanosine + hydrogenphosphate  (cytoplasm)
   Genes: ERR1022434.contigs.RAST.CDS.468

19. Guanosine ribohydrolase (GNNUC), EC 3.2.2.1
   Guanosine + Water => Guanine + D-ribose  (cytoplasm)
   Genes: ERR1022434.contigs.RAST.CDS.3292

20. 5-Nucleotidase (XMP) (NTD10), EC 3.1.3.5
   Water + Xanthosine 5-phosphate => hydrogenphosphate + xanthosine  (cytoplasm)
   Genes: ERR1022434.contigs.RAST.CDS.468

21. Purine-Nucleoside Phosphorylase (Xanthosine) (PUNP7), EC 2.4.2.-, 2.4.2.1
   hydrogenphosphate + xanthosine <=> alpha-D-Ribose 1-phosphate + Xanthine  (cytoplasm)
   Genes: ERR1022434.contigs.RAST.CDS.2404

22. Purine-Nucleoside Phosphorylase (Adenosine) (PUNP1), EC 2.4.2.1
   Adenosine + hydrogenphosphate <=> Adenine + alpha-D-Ribose 1-phosphate  (cytoplasm)
   Genes: ERR1022434.contigs.RAST.CDS.2404

23. Xanthosine hydrolase (XTSNH), EC 3.2.2.8
   Water + xanthosine => D-ribose + Xanthine  (cytoplasm)
   Genes: ERR1022434.contigs.RAST.CDS.3292

24. Inosine hydrolase (INSH), EC 3.2.2.8
   Water + Inosine => Hypoxanthine + D-ribose  (cytoplasm)
   Genes: ERR1022434.contigs.RAST.CDS.3292

25. hypoxanthine dehydrogenase (HXAND), EC 1.17.1.4
   Water + Hypoxanthine + Nicotinamide adenine dinucleotide => proton + Nicotinamide adenine dinucleotide - reduced + Xanthine  (cytoplasm)
   Genes: ERR1022434.contigs.RAST.CDS.1337

26. Nucleoside-Diphosphate Kinase (ATP:GDP) (NDPK1), EC 2.7.4.6
   ATP + GDP <=> ADP + GTP  (cytoplasm)

27. Nucleoside-Diphosphate Kinase (ATP:UDP) (NDPK2), EC 2.7.4.6
   ATP + UDP <=> ADP + UTP  (cytoplasm)

28. CTP Synthase (NH3) (CTPS1), EC 6.3.4.2
   ATP + Ammonium + UTP => ADP + CTP + 2 proton + hydrogenphosphate  (cytoplasm)
   Genes: ERR1022434.contigs.RAST.CDS.3446

29. ribonucleoside-triphosphate reductase (CTP) (RNTR3), EC 1.17.4.2
   CTP + Reduced thioredoxin => dCTP + Water + Oxidized thioredoxin  (cytoplasm)
   Genes: ERR1022434.contigs.RAST.CDS.3257

30. UTPcytidine 5-phosphotransferase (CYTDK4), EC 2.7.1.48
   Cytidine + UTP => CMP + proton + UDP  (cytoplasm)
   Genes: ERR1022434.contigs.RAST.CDS.2149

31. ribonucleoside-triphosphate reductase (UTP) (RNTR4), EC 1.17.4.2
   Reduced thioredoxin + UTP => dUTP + Water + Oxidized thioredoxin  (cytoplasm)
   Genes: ERR1022434.contigs.RAST.CDS.3257

32. 5-Nucleotidase (dAMP) (NTD6), EC 3.1.3.5, 3.1.3.89
   dAMP(2-) + Water => 2-deoxyadenosine + hydrogenphosphate  (cytoplasm)
   Genes: ERR1022434.contigs.RAST.CDS.468

33. 5-Nucleotidase (AMP) (NTD7), EC 3.1.3.5
   AMP + Water => Adenosine + hydrogenphosphate  (cytoplasm)
   Genes: ERR1022434.contigs.RAST.CDS.468

34. 5-Nucleotidase (dGMP) (NTD8), EC 3.1.3.5, 3.1.3.89
   dGMP + Water => Deoxyguanosine + hydrogenphosphate  (cytoplasm)
   Genes: ERR1022434.contigs.RAST.CDS.468

35. ribonucleoside-triphosphate reductase (ATP) (RNTR1), EC 1.17.4.2
   ATP + Reduced thioredoxin => dATP + Water + Oxidized thioredoxin  (cytoplasm)
   Genes: ERR1022434.contigs.RAST.CDS.3257

36. ribonucleoside-triphosphate reductase (GTP) (RNTR2), EC 1.17.4.2
   GTP + Reduced thioredoxin => dGTP + Water + Oxidized thioredoxin  (cytoplasm)
   Genes: ERR1022434.contigs.RAST.CDS.3257

37. Thymidylate Synthase (TMDS), EC 2.1.1.45
   dUMP + 5,10-Methylenetetrahydrofolate => 7,8-Dihydrofolate + dTMP  (cytoplasm)
   Genes: ERR1022434.contigs.RAST.CDS.3637

38. DTMP Kinase (DTMPK), EC 2.7.4.12, 2.7.4.13, 2.7.4.9
   ATP + dTMP => ADP + dTDP  (cytoplasm)
   Genes: ERR1022434.contigs.RAST.CDS.2251

39. Nucleoside-Diphosphate Kinase (ATP:dTDP) (NDPK4), EC 2.7.4.6
   ATP + dTDP <=> ADP + dTTP  (cytoplasm)

40. UMP Kinase (UMPK), EC 2.7.4.14, 2.7.4.22, 2.7.4.4
   ATP + UMP <=> ADP + UDP  (cytoplasm)